AGORA2 Streptococcus infantis SK970: Cholesterol metabolism
Organism: Streptococcus infantis SK970
4 reactions and 3 genes.

- Dimethylallyl diphosphate + Isopentenyl diphosphate => Geranyl diphosphate + Diphosphate in the cytosol. Dimethylallyltranstransferase (EC 2.5.1.1), encoded by unknown gene and HMPREF9954_RS07100 and unknown genes. Rhea 22411; KEGG R01658; MetaNetX MNXR97512.
- Geranyl diphosphate + Isopentenyl diphosphate => Farnesyl diphosphate + Diphosphate in the cytosol. Geranyltranstransferase (EC 2.5.1.10), encoded by (HMPREF9954_RS07100 and unknown genes or HMPREF9954_RS07100. Rhea 19364; KEGG R02003; MetaNetX MNXR99634.
- H+ + NADH + O2 + squalene => (S)-2,3-epoxysqualene + H2O + NAD+ in the cytosol. Squalene epoxidase (nad[c]), encoded by WP_006155378.1 or WP_006153456.1. MetaNetX MNXR4898.
- CoA + (R)-mevalonate + 2 NADP+ <=> 2 H+ + Hydroxymethylglutaryl-CoA + 2 NADPH in the cytosol. (R)-Mevalonate:NADP+ Oxidoreductase (Coa Acylating) (EC 1.1.1.34), no gene assigned. MetaNetX MNXR2981.